NCI_H522_Zielinski_2017_core (PhysiCelldFBA/dfba_sbml_models): Glutamate metabolism
Organism: Homo sapiens
4 reactions and 6 genes.
The model file names no subsystems; reactions are grouped by the subsystem or pathway that their identifiers have in BiGG, VMH, KEGG or MetaCyc, so a group may be only a fragment of its pathway.

1. carbamoyl-phosphate synthase (ammonia) (mitochondria (CBPSam), EC 6.3.4.16, 6.3.5.5
   2 ATP + Bicarbonate + Ammonium -> 2 ADP + Carbamoyl phosphate + 2 H+ + Phosphate  (mitochondrion)
   Genes: CPS1 or CPS1

2. glutaminase (mitochondrial) (GLUNm), EC 1.4.1.13, 1.4.7.1, 3.5.1.2
   L-Glutamine + H2O -> L-Glutamate + Ammonium  (mitochondrion)
   Genes: GLS or GLS2 or GLS2

3. glutamate dehydrogenase (NADP), mitochondrial (GLUDym), EC 1.4.1.13, 1.4.1.3, 1.4.1.4
   L-Glutamate + H2O + Nicotinamide adenine dinucleotide phosphate -> 2-Oxoglutarate + H+ + Nicotinamide adenine dinucleotide phosphate - reduced + Ammonium  (mitochondrion)
   Genes: GLUD2 or GLUD1

4. 1-pyrroline-5-carboxylate dehydrogenase, mitochondrial (P5CDm), EC 1.2.1.88, 1.5.1.12
   1-Pyrroline-5-carboxylate + 2 H2O + Nicotinamide adenine dinucleotide phosphate -> L-Glutamate + H+ + Nicotinamide adenine dinucleotide phosphate - reduced  (mitochondrion)
   Genes: ALDH4A1 or ALDH4A1

Genes: CPS1, GLUD2, GLUD1, GLS, GLS2, ALDH4A1